Model Exported from COBRA Toolbox (emilpaulitz/PCM): transport
Organism: an organism or community that the file does not name
82 reactions and 5 genes.

- gamma-L-Glutamyl-L-cysteine [chloroplast] -> gamma-L-Glutamyl-L-cysteine [cytosol]. t_CLT, no gene assigned.
- Glycolate [chloroplast] <-> Glycolate [cytosol] + photorespiration exchange constraint [chloroplast]. glycolate transporter, no gene assigned.
- Glycerate [chloroplast] <-> D-glycerate [cytosol] + photorespiration exchange constraint [chloroplast]. glycerate transporter, no gene assigned.
- Maltose [chloroplast] -> Maltose [cytosol]. t_MEX, no gene assigned.
- Orthophosphate [chloroplast] + Phosphoenolpyruvate [cytosol] <-> Orthophosphate [cytosol] + Phosphoenolpyruvate [chloroplast]. t_PPT, no gene assigned.
- Orthophosphate [chloroplast] + D-Erythrose 4-phosphate [cytosol] -> Orthophosphate [cytosol] + Erythrose 4-phosphate [chloroplast]. t_XPT_E4P, no gene assigned.
- Orthophosphate [chloroplast] + D-Ribulose 5-phosphate [cytosol] -> Orthophosphate [cytosol] + Ribulose 5-phosphate [chloroplast]. t_XPT_R5P, no gene assigned.
- Orthophosphate [chloroplast] + D-Xylulose 5-phosphate [cytosol] -> Orthophosphate [cytosol] + Xylulose 5-phosphate [chloroplast]. t_XPT_X5P, no gene assigned.
- Glucose [chloroplast] -> Glucose [cytosol]. t_pGlcT, no gene assigned.
- Acetate [cytosol] <-> Acetate [chloroplast]. AC diffusion, no gene assigned.
- Adenosine 5-monophosphate [chloroplast] -> Adenosine 5-monophosphate [cytosol]. Brittle1 protein transporter, no gene assigned.
- Adenosine 5-monophosphate [chloroplast] + NAD+ [cytosol] <-> NAD+ [chloroplast] + Adenosine 5-monophosphate [cytosol]. NAD transporter, no gene assigned.
- Adenosine 5-diphosphate [chloroplast] -> Adenosine 5-diphosphate [cytosol]. Brittle1 protein transporter, no gene assigned.
- Adenosine 5-triphosphate [cytosol] + Adenosine 5-diphosphate [chloroplast] <-> Adenosine 5-triphosphate [chloroplast] + Adenosine 5-diphosphate [cytosol]. t_NTT, no gene assigned.
- Adenosine 5-triphosphate [chloroplast] -> Adenosine 5-triphosphate [cytosol]. Brittle1 protein transporter, no gene assigned.
- 3 Adenosine 5-triphosphate [cytosol] + 3 H2O, water [cytosol] -> 3 Adenosine 5-diphosphate [cytosol] + Orthophosphate [chloroplast] + 2 Orthophosphate [cytosol] + 3 H+, proton [chloroplast]. Import Pi, no gene assigned.
- Adenosine 5-diphosphate [chloroplast] + NAD+ [cytosol] <-> NAD+ [chloroplast] + Adenosine 5-diphosphate [cytosol]. NAD transporter, no gene assigned.
- H+, proton [cytosol] <-> H+, proton [chloroplast]. transport, PC, no gene assigned.
- H+, proton [cytosol] + Pyruvate [cytosol] <-> Pyruvate [chloroplast] + H+, proton [chloroplast]. Tr_Pyr_H_hc, no gene assigned.
- Pyruvate [chloroplast] + Malate [cytosol] <-> Malate [chloroplast] + Pyruvate [cytosol]. Tr_Pyr_Mal_hc, no gene assigned.
- alpha-Ketoglutarate, 2-Oxoglutarate [cytosol] + Malate [chloroplast] -> alpha-Ketoglutarate, 2-Oxoglutarate [chloroplast] + Malate [cytosol]. t_DiT1, no gene assigned.
- Glutamate [chloroplast] + Malate [cytosol] -> Glutamate [cytosol] + Malate [chloroplast]. t_DiT2, no gene assigned.
- Glutamate [cytosol] -> Glutamate [chloroplast]. Glu importer, no gene assigned.
- Oxaloacetate [cytosol] + Malate [chloroplast] -> Oxaloacetate [chloroplast] + Malate [cytosol]. t_DiT1b, no gene assigned.
- Adenosine 5-triphosphate [cytosol] + Adenosine 5-diphosphate [chloroplast] + Orthophosphate [chloroplast] -> Adenosine 5-triphosphate [chloroplast] + Adenosine 5-diphosphate [cytosol] + Orthophosphate [cytosol]. Nucleotide transporter, no gene assigned.
- N-Carbamoyl-L-aspartate [chloroplast] <-> N-Carbamoyl-L-aspartate [cytosol]. transport, CAs, no gene assigned.
- Cytidine 5-monophosphate [chloroplast] <-> Cytidine 5-monophosphate [cytosol]. transport, CMP, no gene assigned.
- CO2, carbon dioxide [cytosol] <-> CO2, carbon dioxide [chloroplast]. CO2 diffusion, no gene assigned.
- CoA [cytosol] <-> CoA [chloroplast]. transport, Coenzyme-A, no gene assigned.
- Cytidine triphosphate [cytosol] <-> Cytidine triphosphate [chloroplast]. transport, CTP, no gene assigned.
- Fumarate [chloroplast] -> Fumarate [cytosol]. Fum exporter, no gene assigned.
- Guanosine diphosphate [cytosol] <-> Guanosine diphosphate [chloroplast]. transport, GDP, no gene assigned.
- Orthophosphate [chloroplast] + beta-D-glucose 6-phosphate [cytosol] -> Orthophosphate [cytosol] + beta-D-glucose 6-phosphate [chloroplast]. G6P exporter, no gene assigned.
- Guanosine triphosphate [cytosol] <-> Guanosine triphosphate [chloroplast]. transport, GTP, no gene assigned.
- H2O, water [cytosol] <-> H2O, water [chloroplast]. H2O diffusion, no gene assigned.
- Hydrosulfide [cytosol] <-> Hydrosulfide [chloroplast]. H2S diffusion, no gene assigned.
- Homocysteine [chloroplast] -> Homocysteine [cytosol]. H-Cys exporter, no gene assigned.
- 3-Methyl-2-oxobutanoate [chloroplast] <-> 3-Methyl-2-oxobutanoate [cytosol]. transport, MOB, no gene assigned.
- Nicotinic acid ribonucleotide [chloroplast] <-> Nicotinic acid ribonucleotide [cytosol]. transport, NAR, no gene assigned.
- NAD+ [cytosol] <-> NAD+ [chloroplast]. NAD transporter, no gene assigned.
- Nitrite [cytosol] -> Nitrite [chloroplast]. NO2 transporter, no gene assigned.
- O2, oxygen [cytosol] <-> O2, oxygen [chloroplast]. O2 diffusion, no gene assigned.
- Phenylalanine [chloroplast] -> Phenylalanine [cytosol]. Phe exporter, no gene assigned.
- D-Ribose [cytosol] -> D-Ribose [chloroplast]. Polyol transporter 5, no gene assigned.
- 5-Phosphoribosyl 1-pyrophosphate [chloroplast] -> 5-Phosphoribosyl 1-pyrophosphate [cytosol]. PRPP exporter, no gene assigned.
- Serine [chloroplast] -> Serine [cytosol]. Ser exporter, no gene assigned.
- Sulfate [cytosol] <-> Sulfate [chloroplast]. SO4 diffusion, no gene assigned.
- Orthophosphate [cytosol] + Glyceraldehyde 3-phosphate [chloroplast] <-> Orthophosphate [chloroplast] + Glyceraldehyde 3-phosphate [cytosol]. TP/Pi translocator, no gene assigned.
- Orthophosphate [cytosol] + Dihydroxyacetone phosphate [chloroplast] <-> Orthophosphate [chloroplast] + Dihydroxyacetone phosphate [cytosol]. TP/Pi translocator, no gene assigned.
- H+, proton [cytosol] + Uracil [cytosol] -> H+, proton [chloroplast] + Uracil [chloroplast]. transport, Uracil, no gene assigned.
- (R)-N6-dihydrolipoyl-L-lysyl-(protein) [cytosol] <-> (R)-N6-dihydrolipoyl-L-lysyl-(protein) [chloroplast]. transport, dAD, no gene assigned.
- Shikimate [chloroplast] <-> Shikimate [cytosol]. transport, SA, no gene assigned.
- Lysine [chloroplast] -> Lysine [cytosol]. Lys exporter, no gene assigned.
- [FA0705] CoA 16:0 [Palmitoyl-CoA] [outerChloroplastEnvelopeMembrane] -> [FA0705] CoA 16:0 [Palmitoyl-CoA] [cytosol]. ABC Acyl Transporter D family member 2, chloroplastic, no gene assigned.
- [FA0705] CoA 18:0 [Stearoyl-CoA] [outerChloroplastEnvelopeMembrane] -> [FA0705] CoA 18:0 [Stearoyl-CoA] [cytosol]. ABC Acyl Transporter D family member 2, chloroplastic, no gene assigned.
- [FA0705] CoA 18:1(9Z) [Oleoyl-CoA] [outerChloroplastEnvelopeMembrane] -> [FA0705] CoA 18:1(9Z) [Oleoyl-CoA] [cytosol]. ABC Acyl Transporter D family member 2, chloroplastic, no gene assigned.
- [FA0101] FA 16:0 [chloroplast] -> [FA0101] FA 16:0 [outerChloroplastEnvelopeMembrane]. protein FATTY ACID EXPORT 1, chloroplastic, no gene assigned.
- [FA0101] FA 18:0 [chloroplast] -> [FA0101] FA 18:0 [outerChloroplastEnvelopeMembrane]. protein FATTY ACID EXPORT 1, chloroplastic, no gene assigned.
- [FA0101] FA 18:1(9Z) [chloroplast] -> [FA0101] FA 18:1(9Z) [outerChloroplastEnvelopeMembrane]. Protein FATTY ACID EXPORT 1, chloroplastic, no gene assigned.
- [GP0101] PC(16:0/18:2(9Z,12Z)) [cytosol] <-> [GP0101] PC(16:0/18:2(9Z,12Z)) [outerChloroplastEnvelopeMembrane]. transport, PC, no gene assigned.
- [GP0101] PC(18:1(9Z)_18:2(9Z,12Z)) [cytosol] <-> [GP0101] PC(18:1(9Z)_18:2(9Z,12Z)) [outerChloroplastEnvelopeMembrane]. transport, PC, no gene assigned.
- [GP0101] PC(18:2(9Z,12Z)/18:2(9Z,12Z)) [cytosol] <-> [GP0101] PC(18:2(9Z,12Z)/18:2(9Z,12Z)) [outerChloroplastEnvelopeMembrane]. transport, PC, no gene assigned.
- [GP1001] PA(16:0/18:2(9Z,12Z)), eukaryotic [outerChloroplastEnvelopeMembrane] -> [GP1001] PA(16:0/18:2(9Z,12Z)), eukaryotic [chloroplastMembrane]. transport, PA, encoded by lcl_NC_033797.1_prot_XP_020261893.1_3074 and At1g27695 and lcl_NC_033800.1_prot_XP_020274762.1_2472 and At3g06960 and At3g20320.
- [GP1001] PA(18:1(9Z)_18:2(9Z,12Z)) [outerChloroplastEnvelopeMembrane] -> [GP1001] PA(18:1(9Z)_18:2(9Z,12Z)) [chloroplastMembrane]. transport, PA, encoded by lcl_NC_033797.1_prot_XP_020261893.1_3074 and At1g27695 and lcl_NC_033800.1_prot_XP_020274762.1_2472 and At3g06960 and At3g20320.
- [GP1001] PA(18:2(9Z,12Z)/18:2(9Z,12Z)) [outerChloroplastEnvelopeMembrane] -> [GP1001] PA(18:2(9Z,12Z)/18:2(9Z,12Z)) [chloroplastMembrane]. transport, PA, encoded by lcl_NC_033797.1_prot_XP_020261893.1_3074 and At1g27695 and lcl_NC_033800.1_prot_XP_020274762.1_2472 and At3g06960 and At3g20320.
- [FA0705] CoA 18:2(9Z,12Z) [Linoleoyl-CoA] [chloroplastMembrane] -> [FA0705] CoA 18:2(9Z,12Z) [Linoleoyl-CoA] [cytosol]. fatty acid binding proteins, no gene assigned.
- [FA0705] CoA 18:3(9Z,12Z,15Z) [Linolenoyl-CoA] [chloroplastMembrane] -> [FA0705] CoA 18:3(9Z,12Z,15Z) [Linolenoyl-CoA] [cytosol]. fatty acid binding proteins, no gene assigned.
- 3-beta-D-Galactosyl-sn-glycerol [chloroplast] <-> 3-beta-D-Galactosyl-sn-glycerol [cytosol]. transport, beta-GG, no gene assigned.
- [FA0201] FA 18:4;O [(15Z)-12-Oxophyto-10,15-dienoate] [chloroplastMembrane] <-> [FA0201] FA 18:4;O [(15Z)-12-Oxophyto-10,15-dienoate] [cytosol]. transport, OPDA, no gene assigned.
- tRNA(Glu) [cytosol] <-> tRNA(Glu) [chloroplast]. transport, tRNA, no gene assigned.
- S-Adenosylmethionine [chloroplast] + Adenosylhomocysteine [cytosol] <-> Adenosylhomocysteine [chloroplast] + S-Adenosylmethionine [cytosol]. adomet / adohcy exchange, no gene assigned. see doi.org/10.1104/pp.106.086975 , doi.org/10.3389/fpls.2021.643403
- Ammonia [cytosol] -> Ammonia [chloroplast]. Ammonia transporter, no gene assigned.
- Xanthoxin [chloroplast] -> Xanthoxin [cytosol]. Xanthoxin transporter, precursor for ABA production, no gene assigned.
- 4-Aminobenzoate; p-ABA [chloroplast] -> 4-Aminobenzoate; p-ABA [cytosol] + THF biosynthesis ex-/import constraint [chloroplast]. p-ABA transporter, precursor for THF production, no gene assigned.
- 5,6,7,8-Tetrahydrofolate [cytosol] + THF biosynthesis ex-/import constraint [chloroplast] <-> 5,6,7,8-Tetrahydrofolate [chloroplast]. Tr_THF, no gene assigned.
- trans-Zeatin riboside [chloroplast] -> trans-Zeatin riboside [cytosol]. trans-zeatin riboside transporter, precursor for zeatin/cytokininin production, no gene assigned.
- Riboflavin [chloroplast] -> Riboflavin [cytosol]. riboflavin transporter, no gene assigned. Riboflavin produced in chloroplasts and metabolized in plastid, cytosol, mitochondrion according to Sandoval et al 2008 ( 10.1074/jbc.M803416200 )
- 2-Oxoglutaramate [cytosol] -> 2-Oxoglutaramate [chloroplast]. 2-Oxoglutaramate transporter, no gene assigned.
- 2-Oxosuccinamate [cytosol] -> 2-Oxosuccinamate [chloroplast]. 2-Oxosuccinamate transporter, no gene assigned.
- Orthophosphate [cytosol] + Dihydroxyacetone phosphate [chloroplast] + 3-Phosphoglycerate [cytosol] -> Orthophosphate [chloroplast] + Dihydroxyacetone phosphate [cytosol] + 3-Phosphoglycerate [chloroplast]. t TPT DAP, no gene assigned.
- Orthophosphate [cytosol] + 3-Phosphoglycerate [chloroplast] <-> Orthophosphate [chloroplast] + 3-Phosphoglycerate [cytosol]. TP/Pi translocator, no gene assigned.
- Orthophosphate [cytosol] + Glyceraldehyde 3-phosphate [chloroplast] + 3-Phosphoglycerate [cytosol] -> Orthophosphate [chloroplast] + Glyceraldehyde 3-phosphate [cytosol] + 3-Phosphoglycerate [chloroplast]. t TPT G3P, no gene assigned.

Genes: lcl_NC_033797.1_prot_XP_020261893.1_3074, At1g27695, lcl_NC_033800.1_prot_XP_020274762.1_2472, At3g06960, At3g20320